Path2Models BMID000000141165: Benzoate degradation
Organism: Plasmodium falciparum (isolate Dd2)
1 reaction and 1 gene.
The model assigns no subsystems; reactions are grouped by the KEGG pathway of their KEGG reaction, so a group may be only a fragment of its pathway. Arrows are two-way because the pipeline did not curate directions.

1. Acetyl-CoA:acetyl-CoA C-acetyltransferase (MNXR341_i), EC 2.3.1.16, 2.3.1.9
   CoA + acetoacetyl-CoA(4-) ⇌ 2 acetyl-CoA(4-)  (intracellular)
   Genes: PFDG_01010